One carbon pool by folate in Planctomyces brasiliensis (strain ATCC 49424 / DSM 5305 / JCM 21570 / NBRC 103401 / IFAM 1448)
Subsystem of Path2Models BMID000000140993, a genome-scale metabolic model of Planctomyces brasiliensis (strain ATCC 49424 / DSM 5305 / JCM 21570 / NBRC 103401 / IFAM 1448). It holds 21 reactions and 21 genes.
The model assigns no subsystems; reactions are grouped by the KEGG pathway of their KEGG reaction, so a group may be only a fragment of its pathway. Arrows are two-way because the pipeline did not curate directions.

1. 5,10-methylenetetrahydrofolate,NADPH:dUMP C-methyltransferase (MNXR16754_i), EC 2.1.1.148
   H(+) + (6R)-5,10-methylenetetrahydrofolate + dUMP + NADPH ⇌ dTMP + NADP(+) + (6S)-5,6,7,8-tetrahydrofolate  (intracellular)
   Genes: Plabr_0796 or MetaCyc_GH5Q_809_MONOMER
   KEGG R06613

2. 5,10-Methylenetetrahydrofolate:dUMP C-methyltransferase (MNXR5095_i), EC 2.1.1.45
   (6R)-5,10-methylenetetrahydrofolate + dUMP ⇌ dTMP + dihydrofolate(2-)  (intracellular)
   KEGG R02101

3. 5,6,7,8-tetrahydrofolate:NADP+ oxidoreductase (MNXR1561_i), EC 1.5.1.3
   H(+) + dihydrofolate(2-) + NADPH ⇌ NADP(+) + (6S)-5,6,7,8-tetrahydrofolate  (intracellular)
   Genes: MetaCyc_GH5Q_1448_MONOMER
   KEGG R00939

4. 5-methyltetrahydrofolate:NADP+ oxidoreductase (MNXR3645_i), EC 1.5.1.20, 1.7.99.5
   H(+) + (6R)-5,10-methylenetetrahydrofolate + NADPH ⇌ 5-methyltetrahydrofolate(2-) + NADP(+)  (intracellular)
   Genes: Plabr_2291
   KEGG R01224

5. 5-Methyltetrahydrofolate:L-homocysteine S-methyltransferase (MNXR3495_i), EC 2.1.1.13, 2.1.1.14
   L-methionine zwitterion + (6S)-5,6,7,8-tetrahydrofolate ⇌ homocysteine zwitterion + 5-methyltetrahydrofolate(2-)  (intracellular)
   Genes: Plabr_2290 or Plabr_0112 or MetaCyc_GH5Q_2323_MONOMER
   KEGG R00946

6. 5-methyltetrahydrofolate:NAD+ oxidoreductase (MNXR3644_i), EC 1.5.1.20
   H(+) + NADH(2-) + (6R)-5,10-methylenetetrahydrofolate ⇌ 5-methyltetrahydrofolate(2-) + NAD(+)  (intracellular)
   Genes: Plabr_2291 or MetaCyc_GH5Q_2324_MONOMER
   KEGG R07168

7. 5-methyltetrahydrofolate:ferredoxin oxidoreductase (MNXR8683_i), EC 1.5.7.1
   2 H(+) + 2 reduced ferredoxin + (6R)-5,10-methylenetetrahydrofolate ⇌ 2 oxidized ferredoxin + 5-methyltetrahydrofolate(2-)  (intracellular)
   Genes: Plabr_2291
   KEGG R01217

8. Trimethylsulfonium:tetrahydrofolate N-methyltransferase (MNXR15078_i), EC 2.1.1.19
   H(+) + 5-methyltetrahydrofolate(2-) + dimethyl sulfide ⇌ trimethylsulfonium + (6S)-5,6,7,8-tetrahydrofolate  (intracellular)
   KEGG R02573

9. 10-Formyltetrahydrofolate:5'-phosphoribosylglycinamide formyltransferase (MNXR2551_i), EC 2.1.2.2
   H(+) + N(2)-formyl-N(1)-(5-phospho-D-ribosyl)glycinamide(2-) + (6S)-5,6,7,8-tetrahydrofolate ⇌ 10-formyltetrahydrofolate(2-) + N(1)-(5-phospho-D-ribosyl)glycinamide(1-)  (intracellular)
   Genes: Plabr_2024 or Plabr_1399 or MetaCyc_GH5Q_2054_MONOMER
   KEGG R04325

10. 10-Formyltetrahydrofolate:5'-phosphoribosyl-5-amino-4-imidazolecarboxamide formyltransferase (MNXR588_i), EC 2.1.2.3
   10-formyltetrahydrofolate(2-) + 5-amino-1-(5-phospho-D-ribosyl)imidazole-4-carboxamide(2-) ⇌ 5-formamido-1-(5-phospho-D-ribosyl)imidazole-4-carboxamide(2-) + (6S)-5,6,7,8-tetrahydrofolate  (intracellular)
   Genes: Plabr_1399 or Plabr_2024 or MetaCyc_GH5Q_1419_MONOMER
   KEGG R04560

11. 5,10-Methylenetetrahydrofolate:glycine hydroxymethyltransferase (MNXR2619_i), EC 2.1.2.1
   (6R)-5,10-methylenetetrahydrofolate + H2O + glycine ⇌ L-serine + (6S)-5,6,7,8-tetrahydrofolate  (intracellular)
   Genes: Plabr_2881 or Plabr_2862 or MetaCyc_GH5Q_2917_MONOMER
   KEGG R00945

12. S-aminomethyldihydrolipoylprotein:(6S)-tetrahydrofolate aminomethyltransferase (ammonia-forming) (MNXR55550_i), EC 2.1.2.10
   NH4(+) + dihydrolipoylprotein + (6R)-5,10-methylenetetrahydrofolate ⇌ (6S)-5,6,7,8-tetrahydrofolate + S(8)-aminomethyldihydrolipoylprotein  (intracellular)
   Genes: Plabr_2862 or Plabr_2881
   KEGG R04125

13. 10-Formyltetrahydrofolate amidohydrolase (MNXR2317_i), EC 3.5.1.10
   H2O + 10-formyltetrahydrofolate(2-) ⇌ H(+) + formate + (6S)-5,6,7,8-tetrahydrofolate  (intracellular)
   Genes: Plabr_3830 or MetaCyc_GH5Q_3874_MONOMER
   KEGG R00944

14. Formate:tetrahydrofolate ligase (ADP-forming) (MNXR2319_i), EC 3.5.4.9, 6.3.4.3
   ATP + formate + (6S)-5,6,7,8-tetrahydrofolate ⇌ 10-formyltetrahydrofolate(2-) + ADP + phosphate  (intracellular)
   Genes: Plabr_1399 or Plabr_2024 or MetaCyc_GH5Q_2293_MONOMER
   KEGG R00943

15. 5,10-Methenyltetrahydrofolate 5-hydrolase (decyclizing) (MNXR3641_i), EC 3.5.4.9, 6.3.4.3
   H2O + (6R)-5,10-methenyltetrahydrofolate ⇌ H(+) + 10-formyltetrahydrofolate(2-)  (intracellular)
   Genes: Plabr_2261 or MetaCyc_GH5Q_2293_MONOMER
   KEGG R01655

16. 10-Formyltetrahydrofolate:L-methionyl-tRNA N-formyltransferase (MNXR55425_i), EC 2.1.2.9
   (6S)-5,6,7,8-tetrahydrofolate + N-formylmethionyl-tRNA(fMet) ⇌ 10-formyltetrahydrofolate(2-) + Met-tRNA(Met)  (intracellular)
   Genes: Plabr_1218
   KEGG R03940

17. R04326 (MNXR15637_i), EC 2.1.2.2
   H2O + N(1)-(5-phospho-D-ribosyl)glycinamide(1-) + (6R)-5,10-methenyltetrahydrofolate ⇌ 2 H(+) + N(2)-formyl-N(1)-(5-phospho-D-ribosyl)glycinamide(2-) + (6S)-5,6,7,8-tetrahydrofolate  (intracellular)
   Genes: Plabr_2024
   KEGG R04326

18. 5,10-Methylenetetrahydrofolate:D-alanine 2-hydroxymethyltransferase (MNXR14750_i), EC 2.1.2.7
   D-alanine zwitterion + (6R)-5,10-methylenetetrahydrofolate + H2O ⇌ 2-methylserine zwitterion + (6S)-5,6,7,8-tetrahydrofolate  (intracellular)
   Genes: Plabr_2862 or Plabr_2881
   KEGG R01225

19. 5,10-methylenetetrahydrofolate:NAD+ oxidoreductase (MNXR3643_i), EC 1.5.1.15, 1.5.1.5
   (6R)-5,10-methylenetetrahydrofolate + NAD(+) ⇌ NADH(2-) + (6R)-5,10-methenyltetrahydrofolate  (intracellular)
   Genes: Plabr_2261 or MetaCyc_GH5Q_2293_MONOMER
   KEGG R01218

20. 5,10-methylenetetrahydrofolate:NADP+ oxidoreductase (MNXR3642_i), EC 1.5.1.5
   (6R)-5,10-methylenetetrahydrofolate + NADP(+) ⇌ (6R)-5,10-methenyltetrahydrofolate + NADPH  (intracellular)
   Genes: Plabr_2261 or MetaCyc_GH5Q_91_MONOMER or MetaCyc_GH5Q_2293_MONOMER
   KEGG R01220

21. S-Aminomethyldihydrolipoylprotein:(6S)-tetrahydrofolate aminomethyltransferase (ammonia-forming) (MNXR55428_i), EC 2.1.2.10
   H2O + (6R)-5,10-methenyltetrahydrofolate ⇌ H(+) + 5-Formyltetrahydrofolate  (intracellular)
   Genes: Plabr_2862
   KEGG R02300